RECON1 (escher/escher.github.io): genome-scale metabolic model of Homo sapiens
File RECON1.json in the GitHub repository escher/escher.github.io.

The model has 3817 reactions, 2785 metabolites and 1905 genes. Metabolites by compartment: cytosol 998, extracellular space 417, mitochondrion 394, Golgi apparatus 284, endoplasmic reticulum 237, lysosome 217, peroxisome 143, nucleus 95.
The model file names no subsystems; reactions are grouped by the subsystem or pathway that their identifiers have in BiGG, VMH, KEGG or MetaCyc, so a group may be only a fragment of its pathway.

Subsystems (reactions, genes):
- Transport, extracellular: 505, 173
- Exchange and demand reactions: 426, 0
- Transport, Mitochondrial: 179, 28
- Carnitine shuttle: 109, 6
- N-Glycan biosynthesis: 108, 36
- Transport, Endoplasmic Reticular: 100, 4
- Nucleotides: 94, 35
- Reactions with no subsystem: 86, 72
- Sphingolipid metabolism: 79, 39
- Transport, Peroxisomal: 78, 1
- Transport, Golgi Apparatus: 77, 12
- Keratan sulfate degradation: 75, 11
- Transport, Lysosomal: 72, 25
- Nucleotide Salvage Pathway: 66, 80
- Inositol phosphate metabolism: 65, 58
- Transport, Nuclear: 61, 0
- Keratan sulfate biosynthesis: 59, 21
- Steroid Metabolism: 58, 33
- Transport: 51, 100
- R Group Synthesis: 50, 0
- Glycerophospholipid metabolism: 49, 64
- Blood Group Biosynthesis: 46, 11
- Chondroitin / heparan sulfate biosynthesis: 45, 43
- Chondroitin sulfate degradation: 44, 10
- Tryptophan metabolism: 42, 42
- Tyrosine metabolism: 42, 38
- Arginine and proline metabolism: 42, 41
- Bile Acid Biosynthesis: 41, 16
- VITAMIN A METABOLISM: 35, 15
- Fatty acid oxidation: 33, 7
- Fatty Acid Metabolism: 32, 14
- Alternate Carbon Metabolism: 32, 54
- Glycosylphosphatidylinositol (GPI)-anchor biosynthesis: 32, 23
- Cholesterol metabolism: 31, 18
- Folate Metabolism: 31, 21
- Intracellular demand: 29, 0
- Valine, leucine, and isoleucine metabolism: 29, 29
- Fatty acid activation: 29, 9
- Cofactor and Prosthetic Group Biosynthesis: 28, 25
- Heparan sulfate degradation: 27, 6
- EICOSANOID METABOLISM: 25, 24
- Fatty acid elongation: 25, 5
- Glycolysis / Gluconeogenesis: 24, 56
- Glycine, serine and threonine metabolism: 22, 18
- Pyruvate metabolism: 22, 42
- Lysine metabolism: 21, 31
- Cysteine Metabolism: 21, 12
- Urea cycle/amino group metabolism: 19, 15
- Fatty acid oxidation, peroxisome: 19, 6
- Starch and sucrose metabolism: 18, 25
- Citric Acid Cycle: 16, 25
- N-Glycan Degradation: 16, 15
- NAD Metabolism: 16, 11
- CYP Metabolism: 15, 16
- O-Glycan biosynthesis: 15, 23
- Purine and Pyrimidine Biosynthesis: 15, 14
- Ubiquinone Biosynthesis: 14, 4
- Aminosugar metabolism: 14, 12
- Purine metabolism: 13, 7
- Triacylglycerol Synthesis: 13, 24
- Ascorbate and aldarate metabolism: 13, 13
- Pentose phosphate pathway: 13, 10
- Selenoamino acid metabolism: 12, 17
- Histidine metabolism: 12, 25
- Alanine and Aspartate Metabolism: 11, 13
- Biotin metabolism: 10, 2
- Fructose and mannose metabolism: 10, 17
- Glyoxylate and dicarboxylate metabolism: 10, 19
- Galactose metabolism: 10, 18
- Cell Envelope Biosynthesis: 10, 11
- beta-Alanine metabolism: 9, 19
- Nucleic acid degradation: 9, 1
- Glutamate metabolism: 9, 13
- Pentose and glucuronate interconversions: 9, 4
- Limonene and pinene degradation: 9, 15
- Vitamin D: 8, 2
- Pyrimidine catabolism: 8, 5
- Glutathione metabolism: 8, 13
- C5-Branched dibasic acid metabolism: 8, 3
- Tetrahydrobiopterin: 8, 5
- Propanoate metabolism: 7, 16
- Taurine and hypotaurine metabolism: 7, 5
- Steroid biosynthesis: 7, 8
- Methylglyoxal Metabolism: 6, 7
- ROS Detoxification: 6, 4
- Pyrimidine metabolism: 6, 4
- Heme Biosynthesis: 5, 3
- Alkaloid biosynthesis II: 5, 5
- Oxidative Phosphorylation: 5, 37
- Methionine Metabolism: 5, 10
- Glycine and Serine Metabolism: 5, 5
- Hyaluronan metabolism: 5, 6
- Phenylalanine metabolism: 5, 8
- Thiamine metabolism: 5, 2
- Membrane Lipid Metabolism: 4, 4
- CoA Catabolism: 4, 4
- Fatty acid synthesis: 4, 5
- Butanoate metabolism: 3, 9
- Tyrosine, Tryptophan, and Phenylalanine Metabolism: 3, 2
- D-Alanine metabolism: 3, 3
- Anaplerotic Reactions: 3, 2
- Vitamin B6 metabolism: 3, 2
- Purine catabolism: 3, 1
- Aminosugars metabolism: 2, 2
- Methionine and cysteine metabolism: 2, 8
- Stilbene, coumarine and lignin biosynthesis: 2, 2
- Heme Degradation: 2, 4
- Vitamin B12 metabolism: 2, 1
- D-arg and D-orn metabolism: 2, 1
- Transport, Glycosomal: 2, 0
- CoA Biosynthesis: 2, 2
- Murein Recycling: 1, 1
- IMP Biosynthesis: 1, 1
- Nucleotide Metabolism: 1, 1
- Pyrimidine Biosynthesis: 1, 1
- Polyprenyl Metabolism: 1, 0
- Riboflavin metabolism: 1, 1
- Methane metabolism: 1, 1
- Proline Metabolism: 1, 0
- Glyoxylate Metabolism: 1, 1
- Nitrogen metabolism: 1, 9
- Tyr, Phe, Trp Biosynthesis: 1, 1
- Purine synthesis: 1, 1
- Redox Metabolism: 1, 1
- COA SYNTHESIS: 1, 1
- Threonine and Lysine Metabolism: 1, 1
- Nucleotide sugar metabolism: 1, 1